A KEGG organism pathway
Organism: Clostridium botulinum B1 Okra (Prokaryotes > Bacteria > Clostridia > Clostridium)
Projected from a reference pathway through KEGG orthologs, so not all of it need apply to this organism.

[Reaction sequence 1]
1. alpha-D-Glucose => alpha-D-Glucose 6-phosphate. ATP + alpha-D-Glucose <=> ADP + alpha-D-Glucose 6-phosphate (R01786, EC 2.7.1.2). Catalysed by glucokinase: CLD_2951.
2. alpha-D-Glucose 6-phosphate <=> D-Fructose 6-phosphate (R13199, EC 5.3.1.9). Catalysed by glucose-6-phosphate isomerase: pgi (CLD_1244).
3. D-Fructose 6-phosphate => D-Fructose 1,6-bisphosphate. ATP + D-Fructose 6-phosphate <=> ADP + D-Fructose 1,6-bisphosphate (R00756, EC 2.7.1.11). Catalysed by 6-phosphofructokinase 1: pfkA (CLD_1135).
4. D-Fructose 1,6-bisphosphate <=> Glycerone phosphate + D-Glyceraldehyde 3-phosphate (R01068, EC 4.1.2.13). Catalysed by fructose-bisphosphate aldolase, class II: fba (CLD_0586).
5. Glycerone phosphate <=> D-Glyceraldehyde 3-phosphate. D-Glyceraldehyde 3-phosphate <=> Glycerone phosphate (R01015, EC 5.3.1.1). Catalysed by triosephosphate isomerase (TIM): tpiA (CLD_0547).
6. D-Glyceraldehyde 3-phosphate <=> 3-Phospho-D-glyceroyl phosphate. D-Glyceraldehyde 3-phosphate + Orthophosphate + NAD+ <=> 3-Phospho-D-glyceroyl phosphate + NADH + H+ (R01061, EC 1.2.1.12, 1.2.1.59). Catalysed by glyceraldehyde 3-phosphate dehydrogenase (phosphorylating): gap (CLD_0549); glyceraldehyde-3-phosphate dehydrogenase (NAD(P)+) (phosphorylating): gap (CLD_3465). Alternatively: D-Glyceraldehyde 3-phosphate + Orthophosphate + NADP+ <=> 3-Phospho-D-glyceroyl phosphate + NADPH + H+ (R01063, EC 1.2.1.59). Catalysed by glyceraldehyde-3-phosphate dehydrogenase (NAD(P)+) (phosphorylating): gap.
7. 3-Phospho-D-glyceroyl phosphate <=> 3-Phospho-D-glycerate. ATP + 3-Phospho-D-glycerate <=> ADP + 3-Phospho-D-glyceroyl phosphate (R01512, EC 2.7.2.3). Catalysed by phosphoglycerate kinase: pgk (CLD_0548).
8. 3-Phospho-D-glycerate <=> 2-Phospho-D-glycerate. 2-Phospho-D-glycerate <=> 3-Phospho-D-glycerate (R01518, EC 5.4.2.12). Catalysed by 2,3-bisphosphoglycerate-independent phosphoglycerate mutase: gpmI (CLD_0546).
9. 2-Phospho-D-glycerate <=> Phosphoenolpyruvate. 2-Phospho-D-glycerate <=> Phosphoenolpyruvate + H2O (R00658, EC 4.2.1.11). Catalysed by enolase 1/2/3: eno (CLD_0545).
10. Phosphoenolpyruvate => Pyruvate. ATP + Pyruvate <=> ADP + Phosphoenolpyruvate (R00200, EC 2.7.1.40). Catalysed by pyruvate kinase: pykA (CLD_1136).

[Reaction sequence 2]
1. D-Fructose 6-phosphate + D-Glyceraldehyde 3-phosphate <=> D-Erythrose 4-phosphate + D-Xylulose 5-phosphate (R01067, EC 2.2.1.1). Catalysed by transketolase: CLD_1113, CLD_1114.
2. D-Erythrose 4-phosphate + D-Fructose 6-phosphate <=> Sedoheptulose 7-phosphate + D-Glyceraldehyde 3-phosphate. Sedoheptulose 7-phosphate + D-Glyceraldehyde 3-phosphate <=> D-Erythrose 4-phosphate + D-Fructose 6-phosphate (R08575, EC 2.2.1.2). Catalysed by transaldolase: CLD_2482, CLD_3275.
3. Sedoheptulose 7-phosphate + D-Glyceraldehyde 3-phosphate <=> D-Ribose 5-phosphate + D-Xylulose 5-phosphate (R01641, EC 2.2.1.1). Catalysed by transketolase: CLD_1113, CLD_1114.
4. D-Xylulose 5-phosphate <=> D-Ribulose 5-phosphate. D-Ribulose 5-phosphate <=> D-Xylulose 5-phosphate (R01529, EC 5.1.3.1). Catalysed by ribulose-phosphate 3-epimerase: rpe (CLD_2135).
5. D-Ribulose 5-phosphate <=> D-Ribose 5-phosphate. D-Ribose 5-phosphate <=> D-Ribulose 5-phosphate (R01056, EC 5.3.1.6). Catalysed by ribose 5-phosphate isomerase B: rpiB (CLD_0642).

[Reaction sequence 3]
1. Glycine + Lipoylprotein <=> [Protein]-S8-aminomethyldihydrolipoyllysine + CO2 (R03425, EC 1.4.4.2). Catalysed by glycine cleavage system P protein (glycine dehydrogenase) subunit 1: gcvPA (CLD_0068); glycine cleavage system P protein (glycine dehydrogenase) subunit 2: gcvPB (CLD_0067).
2. [Protein]-S8-aminomethyldihydrolipoyllysine + Tetrahydrofolate <=> Dihydrolipoylprotein + 5,10-Methylenetetrahydrofolate + Ammonia (R04125, EC 2.1.2.10). Catalysed by glycine cleavage system T protein (aminomethyltransferase): gcvT (CLD_0070).
3. Dihydrolipoylprotein => Lipoylprotein. Dihydrolipoylprotein + NAD+ <=> Lipoylprotein + NADH + H+ (R03815, EC 1.8.1.4). Catalysed by dihydrolipoyl dehydrogenase: CLD_0066, acoL (CLD_2921).
4. From the substrate of step 2: Glycine + Tetrahydrofolate => Ammonia + 5,10-Methylenetetrahydrofolate. Glycine + Tetrahydrofolate + NAD+ <=> 5,10-Methylenetetrahydrofolate + Ammonia + CO2 + NADH + H+ (R01221, EC 1.4.1.27). Catalysed by glycine cleavage system P protein (glycine dehydrogenase) subunit 1: gcvPA; glycine cleavage system P protein (glycine dehydrogenase) subunit 2: gcvPB; dihydrolipoyl dehydrogenase: CLD_0066, acoL; glycine cleavage system T protein (aminomethyltransferase): gcvT; glycine cleavage system H protein: gcvH (CLD_0069).

[Reaction sequence 4]
1. Oxaloacetate + Acetyl-CoA <=> Citrate. Citrate + CoA <=> Acetyl-CoA + H2O + Oxaloacetate (R00351, EC 2.3.3.3). Catalysed by citrate (Re)-synthase: CLD_0326.
2. Citrate => Isocitrate. Citrate <=> cis-Aconitate + H2O (R01325, EC 4.2.1.3). Catalysed by aconitate hydratase A / 2-methylisocitrate dehydratase: CLD_0325. Then: Isocitrate <=> cis-Aconitate + H2O (R01900, EC 4.2.1.3). Catalysed by aconitate hydratase A / 2-methylisocitrate dehydratase: CLD_0325. Alternatively: Citrate <=> Isocitrate (R01324, EC 4.2.1.3). Catalysed by aconitate hydratase A / 2-methylisocitrate dehydratase: CLD_0325.
3. Isocitrate <=> 2-Oxoglutarate. Isocitrate + NAD+ <=> 2-Oxoglutarate + CO2 + NADH + H+ (R00709, EC 1.1.1.41). Catalysed by isocitrate dehydrogenase (NAD+): CLD_0324.

[Reaction sequence 5 (genes listed for only part of it)]
1. Pyruvate + Thiamin diphosphate => 2-(alpha-Hydroxyethyl)thiamine diphosphate. Reaction R00014. No gene is listed for this step.
2. 2-(alpha-Hydroxyethyl)thiamine diphosphate + Enzyme N6-(lipoyl)lysine => [Dihydrolipoyllysine-residue acetyltransferase] S-acetyldihydrolipoyllysine + Thiamin diphosphate. Reaction R03270. No gene is listed for this step.
3. [Dihydrolipoyllysine-residue acetyltransferase] S-acetyldihydrolipoyllysine => Acetyl-CoA + Enzyme N6-(dihydrolipoyl)lysine. Acetyl-CoA + Enzyme N6-(dihydrolipoyl)lysine <=> CoA + [Dihydrolipoyllysine-residue acetyltransferase] S-acetyldihydrolipoyllysine (R02569, EC 2.3.1.12). Catalysed by pyruvate dehydrogenase E2 component (dihydrolipoyllysine-residue acetyltransferase): acoC (CLD_2922).
Alternative to steps 1-3: Pyruvate => Acetyl-CoA. Pyruvate + CoA + NAD+ <=> Acetyl-CoA + CO2 + NADH + H+ (R00209, EC 1.2.1.104). Catalysed by dihydrolipoyl dehydrogenase: CLD_0066, acoL; pyruvate dehydrogenase E2 component (dihydrolipoyllysine-residue acetyltransferase): acoC. Alternatively: 2 Reduced ferredoxin + Acetyl-CoA + CO2 + 2 H+ <=> 2 Oxidized ferredoxin + Pyruvate + CoA (R01196, EC 1.2.7.1, 1.2.7.11). Catalysed by 2-oxoglutarate/2-oxoacid ferredoxin oxidoreductase subunit alpha: CLD_1083; 2-oxoglutarate/2-oxoacid ferredoxin oxidoreductase subunit beta: CLD_1084; pyruvate-ferredoxin/flavodoxin oxidoreductase: CLD_1814, CLD_3375. Alternatively: Pyruvate + CoA + Oxidized flavodoxin <=> Acetyl-CoA + CO2 + Reduced flavodoxin (R10866, EC 1.2.8.1). Catalysed by pyruvate-ferredoxin/flavodoxin oxidoreductase: CLD_1814, CLD_3375.
4. Enzyme N6-(dihydrolipoyl)lysine => Enzyme N6-(lipoyl)lysine. Enzyme N6-(dihydrolipoyl)lysine + NAD+ <=> Enzyme N6-(lipoyl)lysine + NADH + H+ (R07618, EC 1.8.1.4). Catalysed by dihydrolipoyl dehydrogenase: CLD_0066, acoL.

[Reaction sequence 6]
1. L-Serine => O-Acetyl-L-serine. L-Serine + Acetyl-CoA <=> O-Acetyl-L-serine + CoA (R00586, EC 2.3.1.30). Catalysed by serine O-acetyltransferase: cysE (CLD_0569).
2. O-Acetyl-L-serine + Hydrogen sulfide => L-Cysteine. O-Acetyl-L-serine + Hydrogen sulfide <=> L-Cysteine + Acetate (R00897, EC 2.5.1.47). Catalysed by cysteine synthase: CLD_0028, cysK (CLD_0570), cysK (CLD_3390).

[Reaction sequence 7]
1. Acetyl-CoA <=> Acetyl phosphate. Acetyl-CoA + Orthophosphate <=> CoA + Acetyl phosphate (R00230, EC 2.3.1.8). Catalysed by phosphate acetyltransferase: pta (CLD_2180); putative phosphotransacetylase: CLD_2534.
2. Acetyl phosphate <=> Acetate. ATP + Acetate <=> ADP + Acetyl phosphate (R00315, EC 2.7.2.1). Catalysed by acetate kinase: ackA (CLD_2181).

[Reaction sequence 8 (genes listed for only part of it)]
1. CO2 + D-Ribulose 1,5-bisphosphate => 3-Phospho-D-glycerate. Reaction R00024. No gene is listed for this step.
2. 3-Phospho-D-glycerate <=> 3-Phospho-D-glyceroyl phosphate. Reaction R01512 (pgk), as in step 7 of reaction sequence 1.
3. 3-Phospho-D-glyceroyl phosphate <=> D-Glyceraldehyde 3-phosphate. Reaction R01061 (gap), as in step 6 of reaction sequence 1. Alternatively: Reaction R01063 (gap), as in step 6 of reaction sequence 1.
4. D-Glyceraldehyde 3-phosphate <=> Glycerone phosphate. Reaction R01015 (tpiA), as in step 5 of reaction sequence 1.
5. D-Glyceraldehyde 3-phosphate + Glycerone phosphate <=> D-Fructose 1,6-bisphosphate. Reaction R01068 (fba), as in step 4 of reaction sequence 1.
6. D-Fructose 1,6-bisphosphate => D-Fructose 6-phosphate. D-Fructose 1,6-bisphosphate + H2O <=> D-Fructose 6-phosphate + Orthophosphate (R00762, EC 3.1.3.11). Catalysed by fructose-1,6-bisphosphatase II: glpX (CLD_1949).
7. D-Fructose 6-phosphate + D-Glyceraldehyde 3-phosphate <=> D-Erythrose 4-phosphate + D-Xylulose 5-phosphate. Reaction R01067 (CLD_1113, CLD_1114), as in step 1 of reaction sequence 2.
8. D-Erythrose 4-phosphate + Glycerone phosphate => Sedoheptulose 1,7-bisphosphate. Sedoheptulose 1,7-bisphosphate <=> Glycerone phosphate + D-Erythrose 4-phosphate (R01829, EC 4.1.2.13). Catalysed by fructose-bisphosphate aldolase, class II: fba.
9. From the product of step 7: D-Erythrose 4-phosphate + D-Fructose 6-phosphate <=> Sedoheptulose 7-phosphate + D-Glyceraldehyde 3-phosphate. Reaction R08575 (CLD_2482, CLD_3275), as in step 2 of reaction sequence 2.
10. From the product of step 8: Sedoheptulose 1,7-bisphosphate => Sedoheptulose 7-phosphate. Reaction R01845. No gene is listed for this step.
11. Sedoheptulose 7-phosphate + D-Glyceraldehyde 3-phosphate <=> D-Ribose 5-phosphate + D-Xylulose 5-phosphate. Reaction R01641 (CLD_1113, CLD_1114), as in step 3 of reaction sequence 2.
12. D-Ribose 5-phosphate <=> D-Ribulose 5-phosphate. Reaction R01056 (rpiB), as in step 5 of reaction sequence 2.
13. From the product of step 11: D-Xylulose 5-phosphate <=> D-Ribulose 5-phosphate. Reaction R01529 (rpe), as in step 4 of reaction sequence 2.
14. D-Ribulose 5-phosphate => D-Ribulose 1,5-bisphosphate. Reaction R01523. No gene is listed for this step.

[Reaction sequence 9 (genes listed for only part of it)]
1. CO2 <=> CO. CO + H2O + 2 Oxidized ferredoxin <=> CO2 + 2 Reduced ferredoxin + 2 H+ (R07157, EC 1.2.7.4). Catalysed by anaerobic carbon-monoxide dehydrogenase iron sulfur subunit: CLD_3225; anaerobic carbon-monoxide dehydrogenase catalytic subunit: CLD_2358, CLD_3226.
2. From the substrate of step 1: CO2 => Formate. Reaction R00134 or R12754. No gene is listed for this step.
3. Formate + Tetrahydrofolate => 10-Formyltetrahydrofolate. Tetrahydrofolate + Formate + ATP <=> ADP + Orthophosphate + 10-Formyltetrahydrofolate (R00943, EC 6.3.4.3). Catalysed by formate--tetrahydrofolate ligase: fhs (CLD_0967).
4. 10-Formyltetrahydrofolate => 5,10-Methenyltetrahydrofolate. 5,10-Methenyltetrahydrofolate + H2O <=> 10-Formyltetrahydrofolate + H+ (R01655, EC 3.5.4.9). Catalysed by methylenetetrahydrofolate dehydrogenase (NADP+) / methenyltetrahydrofolate cyclohydrolase: folD (CLD_3397); methenyltetrahydrofolate cyclohydrolase: CLD_3398.
5. 5,10-Methenyltetrahydrofolate => 5,10-Methylenetetrahydrofolate. 5,10-Methylenetetrahydrofolate + NADP+ <=> 5,10-Methenyltetrahydrofolate + NADPH (R01220, EC 1.5.1.5). Catalysed by methylenetetrahydrofolate dehydrogenase (NADP+) / methenyltetrahydrofolate cyclohydrolase: folD.
6. 5,10-Methylenetetrahydrofolate => 5-Methyltetrahydrofolate. 5-Methyltetrahydrofolate + NAD+ <=> 5,10-Methylenetetrahydrofolate + NADH + H+ (R07168, EC 1.5.1.54). Catalysed by methylenetetrahydrofolate reductase (NADH): metF (CLD_2935).
7. CO + 5-Methyltetrahydrofolate => Tetrahydrofolate + Acetyl-CoA. Reaction R02289 then R08433 or R10243. No gene is listed for this step.

[Reaction sequence 10 (genes listed for only part of it)]
1. D-Gluconic acid => 2-Dehydro-3-deoxy-D-gluconate. Reaction R01538. No gene is listed for this step.
2. 2-Dehydro-3-deoxy-D-gluconate => 2-Dehydro-3-deoxy-6-phospho-D-gluconate. ATP + 2-Dehydro-3-deoxy-D-gluconate <=> ADP + 2-Dehydro-3-deoxy-6-phospho-D-gluconate (R01541, EC 2.7.1.45). Catalysed by 2-dehydro-3-deoxygluconokinase: CLD_0457.
3. 2-Dehydro-3-deoxy-6-phospho-D-gluconate <=> D-Glyceraldehyde 3-phosphate + Pyruvate (R05605, EC 4.1.2.14). Catalysed by 2-dehydro-3-deoxyphosphogluconate aldolase / (4S)-4-hydroxy-2-oxoglutarate aldolase: eda (CLD_0458).
4. D-Glyceraldehyde 3-phosphate <=> 3-Phospho-D-glyceroyl phosphate. Reaction R01061 (gap), as in step 6 of reaction sequence 1. Alternatively: Reaction R01063 (gap), as in step 6 of reaction sequence 1.
5. 3-Phospho-D-glyceroyl phosphate <=> 3-Phospho-D-glycerate. Reaction R01512 (pgk), as in step 7 of reaction sequence 1.

[Further reactions]
Acetyl-CoA => Malonyl-CoA. ATP + Acetyl-CoA + HCO3- <=> ADP + Orthophosphate + Malonyl-CoA (R00742, EC 6.4.1.2). Catalysed by acetyl-CoA carboxylase, biotin carboxylase subunit: accC (CLD_0890); acetyl-CoA carboxylase carboxyl transferase subunit alpha: accA (CLD_0892); acetyl-CoA carboxylase carboxyl transferase subunit beta: accD (CLD_0891); acetyl-CoA carboxylase biotin carboxyl carrier protein: accB (CLD_0888).
Fumarate <=> (S)-Malate. (S)-Malate <=> Fumarate + H2O (R01082, EC 4.2.1.2). Catalysed by fumarate hydratase subunit alpha: CLD_1063; fumarate hydratase subunit beta: CLD_1064.
Crotonoyl-CoA <=> (S)-3-Hydroxybutanoyl-CoA. (S)-3-Hydroxybutanoyl-CoA <=> Crotonoyl-CoA + H2O (R03026, EC 4.2.1.150). Catalysed by short-chain-enoyl-CoA hydratase: crt (CLD_1329).
Acetoacetyl-CoA <=> Acetyl-CoA. 2 Acetyl-CoA <=> CoA + Acetoacetyl-CoA (R00238, EC 2.3.1.9). Catalysed by acetyl-CoA C-acetyltransferase: CLD_1331.
Pyruvate => Phosphoenolpyruvate. ATP + Pyruvate + Orthophosphate <=> AMP + Phosphoenolpyruvate + Diphosphate (R00206, EC 2.7.9.1). Catalysed by pyruvate, orthophosphate dikinase: ppdK (CLD_1604).
Pyruvate => Oxaloacetate. ATP + Pyruvate + HCO3- <=> ADP + Orthophosphate + Oxaloacetate (R00344, EC 6.4.1.1). Catalysed by pyruvate carboxylase: pyc (CLD_1211).
Succinyl-CoA <=> 2-Oxoglutarate. 2 Reduced ferredoxin + Succinyl-CoA + CO2 + 2 H+ <=> 2 Oxidized ferredoxin + 2-Oxoglutarate + CoA (R01197, EC 1.2.7.11, 1.2.7.3). Catalysed by 2-oxoglutarate/2-oxoacid ferredoxin oxidoreductase subunit alpha: CLD_1083; 2-oxoglutarate/2-oxoacid ferredoxin oxidoreductase subunit beta: CLD_1084; 2-oxoglutarate ferredoxin oxidoreductase subunit delta: CLD_1082; 2-oxoglutarate ferredoxin oxidoreductase subunit gamma: CLD_1085.
Hydrogen peroxide => Oxygen. 2 Hydrogen peroxide <=> Oxygen + 2 H2O (R00009, EC 1.11.1.6). Catalysed by catalase: CLD_1707.
Glycine => L-Serine. 5,10-Methylenetetrahydrofolate + Glycine + H2O <=> Tetrahydrofolate + L-Serine (R00945, EC 2.1.2.1). Catalysed by glycine hydroxymethyltransferase: glyA (CLD_1970).
D-Glucono-1,5-lactone 6-phosphate => 6-Phospho-D-gluconate. D-Glucono-1,5-lactone 6-phosphate + H2O <=> 6-Phospho-D-gluconate (R02035, EC 3.1.1.31). Catalysed by 6-phosphogluconolactonase: CLD_0114.
(S)-Malate <=> Pyruvate. (S)-Malate + NAD+ <=> Pyruvate + CO2 + NADH + H+ (R00214, EC 1.1.1.38). Catalysed by malate dehydrogenase (oxaloacetate-decarboxylating): CLD_0518, CLD_0565.
CO2 <=> Formylmethanofuran. Formylmethanofuran + 2 Oxidized ferredoxin + H2O <=> Methanofuran + 2 Reduced ferredoxin + CO2 + 2 H+ (R03015, EC 1.2.7.12). Catalysed by formylmethanofuran dehydrogenase subunit E: CLD_2887.
Propanoyl-CoA => Propenoyl-CoA. Electron-transferring flavoprotein + Propanoyl-CoA <=> Reduced electron-transferring flavoprotein + Propenoyl-CoA (R04432, EC 1.3.8.1). Catalysed by butyryl-CoA dehydrogenase: bcd (CLD_1332).
Dimethylamine => 2-(Methylthio)ethanesulfonate. Dimethylamine + Coenzyme M <=> 2-(Methylthio)ethanesulfonate + Methylamine (R09999, EC 2.1.1.247, 2.1.1.249). Catalysed by dimethylamine corrinoid protein: mtbC (CLD_3057).
3-Phospho-D-glycerate => 3-Phosphonooxypyruvate. 3-Phospho-D-glycerate + NAD+ <=> 3-Phosphonooxypyruvate + NADH + H+ (R01513, EC 1.1.1.95). Catalysed by D-3-phosphoglycerate dehydrogenase / 2-oxoglutarate reductase: CLD_3436.
D-Ribose 5-phosphate <=> 5-Phospho-alpha-D-ribose 1-diphosphate. ATP + D-Ribose 5-phosphate <=> AMP + 5-Phospho-alpha-D-ribose 1-diphosphate (R01049, EC 2.7.6.1). Catalysed by ribose-phosphate pyrophosphokinase: prsA (CLD_0939).
(Z)-But-2-ene-1,2,3-tricarboxylate <=> (2S,3R)-3-Hydroxybutane-1,2,3-tricarboxylate. (2S,3R)-3-Hydroxybutane-1,2,3-tricarboxylate <=> (Z)-But-2-ene-1,2,3-tricarboxylate + H2O (R04425, EC 4.2.1.99). Catalysed by aconitate hydratase A / 2-methylisocitrate dehydratase: CLD_0325.
D-Glyceraldehyde => D-Glycerate. D-Glyceraldehyde + H2O + Oxidized ferredoxin <=> D-Glycerate + H+ + Reduced ferredoxin (R08571, EC 1.2.7.5). Catalysed by aldehyde:ferredoxin oxidoreductase: aor (CLD_2688).
Butanoyl-CoA => Crotonoyl-CoA. Butanoyl-CoA + FAD <=> FADH2 + Crotonoyl-CoA (R01175, EC 1.3.8.1). Catalysed by butyryl-CoA dehydrogenase: bcd.
(S)-3-Hydroxybutanoyl-CoA <=> Acetoacetyl-CoA. (S)-3-Hydroxybutanoyl-CoA + NADP+ <=> Acetoacetyl-CoA + NADPH + H+ (R01976, EC 1.1.1.157). Catalysed by 3-hydroxybutyryl-CoA dehydrogenase: hbd (CLD_1330).
D-Glyceraldehyde 3-phosphate => 3-Phospho-D-glycerate. D-Glyceraldehyde 3-phosphate + NADP+ + H2O <=> 3-Phospho-D-glycerate + NADPH + H+ (R01058, EC 1.2.1.9). Catalysed by glyceraldehyde-3-phosphate dehydrogenase (NADP+): gapN (CLD_2273), gapN (CLD_3314).
2-Oxoglutarate => Succinyl-CoA. 2-Oxoglutarate + CoA + NAD+ <=> Succinyl-CoA + CO2 + NADH + H+ (R08549, EC 1.2.1.105). Catalysed by dihydrolipoyl dehydrogenase: CLD_0066, acoL.
alpha-D-Glucose 6-phosphate <=> beta-D-Fructose 6-phosphate (R02740, EC 5.3.1.9). Catalysed by glucose-6-phosphate isomerase: pgi.
L-Serine => Ammonia + Pyruvate. L-Serine <=> Pyruvate + Ammonia (R00220, EC 4.3.1.17, 4.3.1.19). Catalysed by L-serine dehydratase: sdhA (CLD_3353), sdhB (CLD_3354); threonine dehydratase: ilvA (CLD_0999).
Ammonia => Carbamoyl phosphate. ATP + Ammonia + HCO3- <=> ADP + Carbamoyl phosphate + H2O (R00150, EC 2.7.2.2). Catalysed by carbamate kinase: arcC (CLD_1971).
Formylmethanofuran => Formate. Formylmethanofuran + H2O <=> Formate + Methanofuran (R08060, EC 1.2.7.12). Catalysed by formylmethanofuran dehydrogenase subunit E: CLD_2887.

Name of this pathway: Carbon metabolism - Clostridium botulinum B1 Okra
KEGG pathway cbb01200
Class: Pathway map

[Modules complete in this genome]
Cysteine biosynthesis, serine => cysteine (M00021)
Citrate cycle, first carbon oxidation, oxaloacetate => 2-oxoglutarate (M00010)
Glycolysis, core module involving three-carbon compounds (M00002)
PRPP biosynthesis, ribose-5P => PRPP (M00005)
Glycolysis (Embden-Meyerhof pathway), glucose => pyruvate (M00001)
Pentose phosphate pathway, non-oxidative phase, fructose-6P => ribose-5P (M00007)
Glycine cleavage system (M00621)
Phosphate acetyltransferase-acetate kinase pathway, acetyl-CoA => acetate (M00579)
Pyruvate oxidation, pyruvate => acetyl-CoA (M00307)
